Purine metabolism in an organism or community that the file does not name
Subsystem of iMF217_v2 (mfondi/CDKL5_recombinant_production), a genome-scale metabolic model of an organism or community that the file does not name. It holds 65 reactions and 45 genes.
The model file names no subsystems; reactions are grouped by the subsystem or pathway that their identifiers have in BiGG, VMH, KEGG or MetaCyc, so a group may be only a fragment of its pathway.

1. ADPribose ribophosphohydrolase (rxn00775), EC 3.6.1.13
   H2O + ADPribose => AMP + ribose-5-phosphate  (cytosol)
   Genes: PSHA_RS12755

2. ATP:nucleoside-diphosphate phosphatransferase (rxn00515), EC 2.7.4.6
   ATP + IDP => ADP + ITP  (cytosol)
   Genes: PSHA_RS15550
   Note: KEGG_RID:R00722
PROTEIN_CLASS:2.7.4.6

3. Inosine 5'-triphosphate pyrophosphohydrolase (rxn00514), EC 3.6.1.-, 3.6.1.19, 3.6.1.8
   H2O + ITP => PPi + IMP  (cytosol)
   Genes: PSHA_RS03615
   Note: KEGG_RID:R00720
PROTEIN_CLASS:3.6.1.8

4. IMP:NAD+ oxidoreductase (rxn00834), EC 1.1.1.205
   H2O + NAD + IMP <=> NADH + H+ + XMP  (cytosol)
   Genes: PSHA_RS03165
   Note: KEGG_RID:R01130

5. XMP:pyrophosphate phosphoribosyltransferase (rxn01544), EC 2.4.2.22, 2.4.2.8
   PPi + XMP <=> PRPP + XAN  (cytosol)
   Genes: PSHA_RS02990
   Note: KEGG_RID:R02142
PROTEIN_CLASS:2.4.2.8

6. 5-Phosphoribosylamine:pyrophosphate phosphoribosyltransferase (rxn00790), EC 2.4.2.14
   PPi + L-Glutamate + 5-Phosphoribosylamine <=> H2O + L-Glutamine + PRPP  (cytosol)
   Genes: PSHA_RS10250
   Note: KEGG_RID:R01072

7. 5'-Phosphoribosylformylglycinamide:L-glutamine amido-ligase (rxn03084), EC 6.3.5.3
   H2O + ATP + L-Glutamine + N-Formyl-GAR => ADP + Phosphate + L-Glutamate + H+ + 5'-Phosphoribosylformylglycinamidine  (cytosol)
   Genes: PSHA_RS11495
   Note: KEGG_RID:R04463

8. 2-(Formamido)-N1-(5-phosphoribosyl)acetamidine cyclo-ligase (rxn02937), EC 6.3.3.1
   ATP + 5'-Phosphoribosylformylglycinamidine => ADP + Phosphate + H+ + AIR  (cytosol)
   Genes: PSHA_RS09615
   Note: KEGG_RID:R04208

9. Xanthosine-5'-phosphate:L-glutamine amido-ligase (AMP-forming) (rxn00917), EC 6.3.5.2
   H2O + ATP + L-Glutamine + XMP => PPi + AMP + L-Glutamate + H+ + GMP  (cytosol)
   Genes: PSHA_RS03170
   Note: KEGG_RID:R01231
PROTEIN_CLASS:6.3.5.2

10. GMP:pyrophosphate phosphoribosyltransferase (rxn00915), EC 2.4.2.22, 2.4.2.7, 2.4.2.8
   PPi + GMP <=> PRPP + Guanine  (cytosol)
   Genes: PSHA_RS02990
   Note: KEGG_RID:R01229
PROTEIN_CLASS:2.4.2.7

11. AMP:pyrophosphate phosphoribosyltransferase (rxn00139), EC 2.4.2.7, 2.4.2.8
   PPi + AMP <=> PRPP + Adenine  (cytosol)
   Genes: PSHA_RS05925
   Note: KEGG_RID:R00190
PROTEIN_CLASS:2.4.2.8

12. IMP:pyrophosphate phosphoribosyltransferase (rxn00836), EC 2.4.2.8
   PPi + IMP <=> PRPP + HYXN  (cytosol)
   Genes: PSHA_RS02990
   Note: KEGG_RID:R01132

13. Deoxyinosine:orthophosphate ribosyltransferase (rxn01985), EC 2.4.2.1, 2.4.2.4
   Phosphate + H+ + Deoxyinosine <=> HYXN + deoxyribose-1-phosphate  (cytosol)
   Genes: PSHA_RS15265
   Note: KEGG_RID:R02748
PROTEIN_CLASS:2.4.2.4

14. inosine:orthophosphate ribosyltransferase (rxn01358), EC 2.4.2.1, 2.4.2.15
   Phosphate + H+ + Inosine <=> HYXN + Ribose 1-phosphate  (cytosol)
   Genes: PSHA_RS15265
   Note: KEGG_RID:R01863
PROTEIN_CLASS:2.4.2.15

15. Xanthosine:orthophosphate ribosyltransferase (rxn01649), EC 2.4.2.-, 2.4.2.1
   Phosphate + H+ + Xanthosine <=> XAN + Ribose 1-phosphate  (cytosol)
   Genes: PSHA_RS15265
   Note: KEGG_RID:R02297

16. Adenosine:orthophosphate ribosyltransferase (rxn01138), EC 2.4.2.1
   Phosphate + H+ + Adenosine <=> Adenine + Ribose 1-phosphate  (cytosol)
   Genes: PSHA_RS15265
   Note: KEGG_RID:R01561

17. Deoxyadenosine:orthophosphate ribosyltransferase (rxn01859), EC 2.4.2.1
   Phosphate + H+ + Deoxyadenosine <=> Adenine + deoxyribose-1-phosphate  (cytosol)
   Genes: PSHA_RS15265
   Note: KEGG_RID:R02557
PROTEIN_CLASS:2.4.2.4

18. Deoxyguanosine:orthophosphate ribosyltransferase (rxn01446), EC 2.4.2.1, 2.4.2.4
   Phosphate + H+ + Deoxyguanosine <=> Guanine + deoxyribose-1-phosphate  (cytosol)
   Genes: PSHA_RS15265
   Note: KEGG_RID:R01969
PROTEIN_CLASS:2.4.2.4

19. guanosine:orthophosphate ribosyltransferase (rxn01548), EC 2.4.2.1, 2.4.2.15
   Phosphate + H+ + Guanosine <=> Guanine + Ribose 1-phosphate  (cytosol)
   Genes: PSHA_RS15265
   Note: KEGG_RID:R02147
PROTEIN_CLASS:2.4.2.15

20. Guanosine 5'-monophosphate phosphohydrolase (rxn00913), EC 3.1.3.5
   H2O + GMP => Phosphate + H+ + Guanosine  (cytosol)
   Genes: PSHA_RS16500 or PSHA_RS10695
   Note: KEGG_RID:R01227
PROTEIN_CLASS:3.1.3.5)

21. ATP:inosine 5'-phosphotransferase (rxn00914), EC 2.7.1.73
   ATP + Guanosine <=> ADP + GMP  (cytosol)
   Genes: PSHA_RS11510
   Note: KEGG_RID:R01228
PROTEIN_CLASS:2.7.1.73

22. ATP:(d)GMP phosphotransferase (rxn00239), EC 2.7.4.8
   ATP + GMP <=> ADP + GDP  (cytosol)
   Genes: PSHA_RS13705
   Note: KEGG_RID:R00332

23. Xanthosine 5'-phosphate phosphohydrolase (rxn01961), EC 3.1.3.5
   H2O + XMP => Phosphate + H+ + Xanthosine  (cytosol)
   Genes: PSHA_RS16500 or PSHA_RS10695
   Note: KEGG_RID:R02719
PROTEIN_CLASS:3.1.3.5)

24. IMP:L-aspartate ligase (GDP-forming) (rxn00838), EC 6.3.4.4
   GTP + L-Aspartate + IMP => Phosphate + GDP + 2 H+ + Adenylosuccinate  (cytosol)
   Genes: PSHA_RS01365 or PSHA_RS09595
   Note: KEGG_RID:R01135

25. N6-(1,2-Dicarboxyethyl)AMP AMP-lyase (rxn00800), EC 4.3.2.2
   Adenylosuccinate <=> AMP + Fumarate  (cytosol)
   Genes: PSHA_RS08300
   Note: KEGG_RID:R01083

26. 1-(5'-Phosphoribosyl)-5-amino-4-(N-succinocarboxamide)-imidazole (rxn03136), EC 4.3.2.2
   SAICAR <=> Fumarate + AICAR  (cytosol)
   Genes: PSHA_RS08300
   Note: KEGG_RID:R04559

27. 10-Formyltetrahydrofolate:5'-phosphoribosyl-5-amino-4- (rxn03137), EC 2.1.2.3
   10-Formyltetrahydrofolate + AICAR <=> Tetrahydrofolate + FAICAR  (cytosol)
   Genes: PSHA_RS01700
   Note: KEGG_RID:R04560

28. 10-Formyltetrahydrofolate:5'-phosphoribosylglycinamide (rxn03004), EC 2.1.2.2
   10-Formyltetrahydrofolate + GAR <=> H+ + Tetrahydrofolate + N-Formyl-GAR  (cytosol)
   Genes: PSHA_RS09620
   Note: KEGG_RID:R04325

29. IMP 1,2-hydrolase (decyclizing) (rxn00832), EC 2.1.2.3, 3.5.4.10
   H2O + IMP <=> FAICAR  (cytosol)
   Genes: PSHA_RS01700
   Note: KEGG_RID:R01127

30. Inosine 5'-monophosphate phosphohydrolase (rxn00831), EC 3.1.3.5, 3.1.3.99
   H2O + IMP => Phosphate + H+ + Inosine  (cytosol)
   Genes: PSHA_RS16500 or PSHA_RS10695
   Note: KEGG_RID:R01126
PROTEIN_CLASS:3.1.3.5)

31. ATP:inosine 5'-phosphotransferase (rxn00835), EC 2.7.1.73
   ATP + Inosine => ADP + IMP  (cytosol)
   Genes: PSHA_RS11510
   Note: KEGG_RID:R01131

32. ATP phosphohydrolase (protein-secreting) (rxn00062), EC 3.6.1.15, 3.6.1.3, 3.6.1.5
   H2O + ATP => ADP + Phosphate + H+  (cytosol)
   Genes: none (spontaneous)
   Note: KEGG_RID:R00086
PROTEIN_CLASS:3.6.1.3

33. ATP:AMP phosphotransferase (rxn00097), EC 2.7.4.3
   ATP + AMP => 2 ADP  (cytosol)
   Genes: PSHA_RS05960
   Note: KEGG_RID:R00127

34. 1-(5-Phospho-D-ribosyl)-5-amino-4-imidazolecarboxylate carboxy-lyase (rxn02938), EC 4.1.1.21
   H+ + 5'-Phosphoribosyl-4-carboxy-5-aminoimidazole => CO2 + AIR  (cytosol)
   Genes: PSHA_RS07725 and PSHA_RS07720
   Note: KEGG_RID:R04209
PROTEIN_CLASS:4.1.1.21

35. Ribonucleotide reductase: GDP (rxn05233), EC 1.17.4.1
   GDP + trdrd <=> H2O + dGDP + trdox  (cytosol)
   Genes: PSHA_RS06975 and PSHA_RS06980
   Note: KEGG_RID:R02019

36. ATP:(d)GMP phosphotransferase (rxn01509), EC 2.7.4.12, 2.7.4.8
   ATP + dGMP <=> ADP + dGDP  (cytosol)
   Genes: PSHA_RS13705
   Note: KEGG_RID:R02090
PROTEIN_CLASS:2.7.4.8

37. ATP:nucleoside-diphosphate phosphatransferase (rxn01353), EC 2.7.4.6
   ATP + dGDP <=> ADP + dGTP  (cytosol)
   Genes: PSHA_RS15550
   Note: KEGG_RID:R01857

38. dGTP triphosphohydrolase (rxn01352), EC 3.1.5.1
   H2O + dGTP <=> H+ + Deoxyguanosine + Triphosphate  (cytosol)
   Genes: PSHA_RS15395
   Note: KEGG_RID:R01856
PROTEIN_CLASS:3.1.5.1

39. 2'-Deoxyguanosine 5'-monophosphate phosphohydrolase (rxn01445), EC 3.1.3.5
   H2O + dGMP <=> Phosphate + H+ + Deoxyguanosine  (cytosol)
   Genes: PSHA_RS16500 or PSHA_RS10695
   Note: KEGG_RID:R01968
PROTEIN_CLASS:3.1.3.5)

40. 2'-Deoxyguanosine 5'-triphosphate pyrophosphohydrolase (rxn01351), EC 3.6.1.-, 3.6.1.19
   H2O + dGTP => PPi + dGMP  (cytosol)
   Genes: PSHA_RS03615
   Note: KEGG_RID:R01855
PROTEIN_CLASS:3.6.1.19

41. Ribonucleotide reductase: ADP (rxn05231), EC 1.17.4.1
   ADP + trdrd <=> H2O + dADP + trdox  (cytosol)
   Genes: PSHA_RS06975 and PSHA_RS06980
   Note: KEGG_RID:R02017

42. ATP:nucleoside-diphosphate phosphatransferase (rxn00839), EC 2.7.4.6
   ATP + dADP => ADP + dATP  (cytosol)
   Genes: PSHA_RS15550
   Note: KEGG_RID:R01137

43. ATP:AMP phosphotransferase (rxn01127), EC 2.7.4.11, 2.7.4.3
   ATP + dAMP <=> ADP + dADP  (cytosol)
   Genes: PSHA_RS05960
   Note: KEGG_RID:R01547
PROTEIN_CLASS:2.7.4.3

44. ATP pyrophosphate-lyase (cyclizing) (rxn00065), EC 4.6.1.1
   ATP => PPi + cAMP  (cytosol)
   Genes: PSHA_RS11155
   Note: KEGG_RID:R00089

45. ATP:GTP 3'-pyrophosphotransferase (rxn00303), EC 2.7.6.5
   ATP + GTP <=> AMP + Guanosine 5'-triphosphate,3'-diphosphate  (cytosol)
   Genes: PSHA_RS13715
   Note: KEGG_RID:R00429
PROTEIN_CLASS:2.7.6.5

46. Guanosine 3'-diphosphate 5'-triphosphate 5'-phosphohydrolase (rxn02449), EC 3.6.1.11, 3.6.1.40
   H2O + Guanosine 5'-triphosphate,3'-diphosphate => Phosphate + H+ + Guanosine 3',5'-bis(diphosphate)  (cytosol)
   Genes: PSHA_RS00585
   Note: KEGG_RID:R03409
PROTEIN_CLASS:3.6.1.11

47. Guanosine-3',5'-bis(diphosphate) 3'-pyrophosphohydrolase (rxn00242), EC 3.1.7.2
   H2O + Guanosine 3',5'-bis(diphosphate) <=> PPi + GDP  (cytosol)
   Genes: PSHA_RS13715
   Note: KEGG_RID:R00336
PROTEIN_CLASS:3.1.7.2

48. 5-Phospho-D-ribosylamine:glycine ligase (ADP-forming) (rxn02895), EC 6.3.4.13
   ATP + Glycine + 5-Phosphoribosylamine <=> ADP + Phosphate + H+ + GAR  (cytosol)
   Genes: PSHA_RS01690
   Note: KEGG_RID:R04144

49. 2'-Deoxyadenosine 5'-monophosphate phosphohydrolase (rxn01507), EC 3.1.3.5
   H2O + dAMP <=> Phosphate + H+ + Deoxyadenosine  (cytosol)
   Genes: PSHA_RS16500 or PSHA_RS10695
   Note: KEGG_RID:R02088
PROTEIN_CLASS:3.1.3.5)

50. Deoxyadenosine aminohydrolase (rxn01858), EC 3.5.4.4
   H2O + H+ + Deoxyadenosine <=> NH3 + Deoxyinosine  (cytosol)
   Genes: PSHA_RS00520
   Note: KEGG_RID:R02556
PROTEIN_CLASS:3.5.4.4

51. 1-(5-Phosphoribosyl)-5-amino-4-carboxyimidazole:L-aspartate ligase (rxn03147), EC 6.3.2.6
   ATP + L-Aspartate + 5'-Phosphoribosyl-4-carboxy-5-aminoimidazole <=> ADP + Phosphate + 2 H+ + SAICAR  (cytosol)
   Genes: PSHA_RS02205
   Note: KEGG_RID:R04591

52. Adenosine 5'-monophosphate phosphohydrolase (rxn00132), EC 3.1.3.5
   H2O + AMP => Phosphate + H+ + Adenosine  (cytosol)
   Genes: PSHA_RS16500 or PSHA_RS10695
   Note: KEGG_RID:R00183
PROTEIN_CLASS:3.1.3.5)

53. Adenosine aminohydrolase (rxn01137), EC 3.5.4.4
   H2O + H+ + Adenosine => NH3 + Inosine  (cytosol)
   Genes: PSHA_RS00520
   Note: KEGG_RID:R01560

54. ATP:nucleoside-diphosphate phosphatransferase (rxn00237), EC 2.7.4.6
   ATP + GDP <=> ADP + GTP  (cytosol)
   Genes: PSHA_RS15550
   Note: KEGG_RID:R00330

55. Urea amidohydrolase (rxn00101), EC 3.5.1.5
   H2O + 2 H+ + Urea => CO2 + 2 NH3  (cytosol)
   Genes: PSHA_RS08650 and PSHA_RS08645 and PSHA_RS08640 and PSHA_RS08635 and PSHA_RS08630 and PSHA_RS08625 and PSHA_RS08620
   Note: KEGG_RID:R00131
PROTEIN_CLASS:3.5.1.5

56. 2'-Deoxyinosine-5'-triphosphate pyrophosphohydrolase (rxn02518), EC 3.6.1.-, 3.6.1.19
   H2O + dITP => PPi + dIMP  (cytosol)
   Genes: PSHA_RS03615
   Note: KEGG_RID:R03531
PROTEIN_CLASS:3.6.1.19

57. Guanosine 5'-triphosphate pyrophosphohydrolase (rxn00301), EC 3.6.1.19, 3.6.1.8
   H2O + GTP => PPi + GMP  (cytosol)
   Genes: PSHA_RS03615
   Note: KEGG_RID:R00426
PROTEIN_CLASS:3.6.1.8

58. XTP pyrophosphohydrolase (rxn01962), EC 3.6.1.-, 3.6.1.19, 3.6.1.66
   H2O + XTP => PPi + XMP  (cytosol)
   Genes: PSHA_RS03615
   Note: KEGG_RID:R02720
PROTEIN_CLASS:3.6.1.19

59. 5-Hydroxyisourate amidohydrolase (rxn04453), EC 3.5.2.17
   H2O + 5-Hydroxyisourate <=> H+ + 5-Hydroxy-2-oxo-4-ureido-2,5-dihydro-1H-imidazole-5-carboxylate  (cytosol)
   Genes: PSHA_RS11545

60. rxn04457
   H+ + 5-Hydroxy-2-oxo-4-ureido-2,5-dihydro-1H-imidazole-5-carboxylate => CO2 + (R)-Allantoin  (cytosol)
   Genes: none (spontaneous)
   Note: KEGG_RID:R06605

61. rxn04456, EC 4.1.1.-
   H+ + 5-Hydroxy-2-oxo-4-ureido-2,5-dihydro-1H-imidazole-5-carboxylate => CO2 + Allantoin  (cytosol)
   Genes: none (spontaneous)
   Note: KEGG_RID:R06604

62. ATP:sulfate adenylyltransferase (rxn00379), EC 2.7.7.4
   ATP + Sulfate + H+ => PPi + APS  (cytosol)
   Genes: PSHA_RS01040 and PSHA_RS01035
   Note: KEGG_RID:R00529
PROTEIN_CLASS:2.7.7.4

63. ATP:adenylylsulfate 3'-phosphotransferase (rxn00361), EC 2.7.1.25
   ATP + APS <=> ADP + 3-phosphoadenylylsulfate  (cytosol)
   Genes: PSHA_RS01025
   Note: KEGG_RID:R00509

64. APS:ATP adenylyltransferase (rxn01184), EC 2.7.7.53
   ATP + APS <=> Sulfate + H+ + AppppA  (cytosol)
   Genes: GapFill

65. P1,P4-Bis(5'-nucleosyl)-tetraphosphate nucleotidebisphosphohydrolase (rxn00095), EC 3.6.1.41
   H2O + AppppA => 2 ADP  (cytosol)
   Genes: PSHA_RS12980
   Note: KEGG_RID:R00125

Genes: PSHA_RS11495, PSHA_RS15265, PSHA_RS12755, PSHA_RS15550, PSHA_RS08300, PSHA_RS09615, PSHA_RS11510, PSHA_RS00520, PSHA_RS10250, PSHA_RS03165, PSHA_RS01040, PSHA_RS01035, PSHA_RS05960, PSHA_RS01700, PSHA_RS07725, PSHA_RS07720, PSHA_RS02990, PSHA_RS05925, PSHA_RS06975, PSHA_RS06980, PSHA_RS01365, PSHA_RS09595, PSHA_RS11155, PSHA_RS13715, PSHA_RS16500, PSHA_RS10695, PSHA_RS01025, PSHA_RS09620, PSHA_RS13705, PSHA_RS01690, PSHA_RS00585, PSHA_RS02205, PSHA_RS12980, PSHA_RS08650, PSHA_RS08645, PSHA_RS08640, PSHA_RS08635, PSHA_RS08630, PSHA_RS08625, PSHA_RS08620, PSHA_RS03615, PSHA_RS15395, PSHA_RS03170, GapFill, PSHA_RS11545